Pathway: Degradation of aromatic compounds - Ruegeria sp. THAF33
KEGG pathway rut01220
Organism: Ruegeria sp. THAF33 (Prokaryotes > Bacteria > Alphaproteobacteria > Ruegeria)
Genes are placed on KEGG's reference pathway by orthology. The organism may not use every step.
Class: Pathway map

Microorganisms are known to be capable of degrading diverse chemical substances including man-made chemicals in the environment that are mostly aromatic compounds. This diagram illustrates combination patterns of reaction modules for biodegradation of aromatic compounds, consisting of three main types of ring dihydroxylation modules, followed by meta- or ortho-cleavage modules, together with an optional preprocessing module for converting methyl group to carboxyl group on the aromatic ring.

Benzoate degradation, benzoate => catechol / methylbenzoate => methylcatechol (module M00551, complete in this genome)
1. Benzoate => (1R,6S)-1,6-Dihydroxycyclohexa-2,4-diene-1-carboxylate. Benzoate + NADH + H+ + Oxygen <=> (1R,6S)-1,6-Dihydroxycyclohexa-2,4-diene-1-carboxylate + NAD+ (R05621, EC 1.14.12.10). Catalysed by benzoate/toluate 1,2-dioxygenase subunit alpha: cbdA (FIU92_22575); benzoate/toluate 1,2-dioxygenase subunit beta: cbdB (FIU92_22570); benzoate/toluate 1,2-dioxygenase reductase component: benC (FIU92_22565).
2. (1R,6S)-1,6-Dihydroxycyclohexa-2,4-diene-1-carboxylate => Catechol. (1R,6S)-1,6-Dihydroxycyclohexa-2,4-diene-1-carboxylate + NAD+ <=> Catechol + NADH + CO2 + H+ (R00813, EC 1.3.1.25). Catalysed by dihydroxycyclohexadiene carboxylate dehydrogenase: novJ (FIU92_22560).
3. New starting compound: Toluate => cis-1,2-Dihydroxy-4-methylcyclohexa-3,5-diene-1-carboxylate. Toluate + Oxygen + NADH + H+ <=> cis-1,2-Dihydroxy-4-methylcyclohexa-3,5-diene-1-carboxylate + NAD+ (R05290, EC 1.14.12.-). Catalysed by benzoate/toluate 1,2-dioxygenase subunit alpha: cbdA; benzoate/toluate 1,2-dioxygenase subunit beta: cbdB; benzoate/toluate 1,2-dioxygenase reductase component: benC.
4. cis-1,2-Dihydroxy-4-methylcyclohexa-3,5-diene-1-carboxylate => 4-Methylcatechol. cis-1,2-Dihydroxy-4-methylcyclohexa-3,5-diene-1-carboxylate + NAD+ <=> 4-Methylcatechol + CO2 + NADH + H+ (R05292, EC 1.3.1.67). Catalysed by dihydroxycyclohexadiene carboxylate dehydrogenase: novJ.
5. New starting compound: o-Toluate => 1,2-Dihydroxy-6-methylcyclohexa-3,5-dienecarboxylate. o-Toluate + Oxygen + NADH + H+ <=> 1,2-Dihydroxy-6-methylcyclohexa-3,5-dienecarboxylate + NAD+ (R05428, EC 1.14.12.-). Catalysed by benzoate/toluate 1,2-dioxygenase subunit alpha: cbdA; benzoate/toluate 1,2-dioxygenase subunit beta: cbdB; benzoate/toluate 1,2-dioxygenase reductase component: benC.
6. 1,2-Dihydroxy-6-methylcyclohexa-3,5-dienecarboxylate => 2,3-Dihydroxytoluene. 1,2-Dihydroxy-6-methylcyclohexa-3,5-dienecarboxylate + NAD+ <=> 2,3-Dihydroxytoluene + NADH + CO2 + H+ (R05314, EC 1.3.1.68). Catalysed by dihydroxycyclohexadiene carboxylate dehydrogenase: novJ.
7. New starting compound: m-Methylbenzoate => 1,6-Dihydroxy-5-methylcyclohexa-2,4-dienecarboxylate. m-Methylbenzoate + NADH + Oxygen + H+ <=> 1,6-Dihydroxy-5-methylcyclohexa-2,4-dienecarboxylate + NAD+ (R05665, EC 1.14.12.-). Catalysed by benzoate/toluate 1,2-dioxygenase subunit alpha: cbdA; benzoate/toluate 1,2-dioxygenase subunit beta: cbdB; benzoate/toluate 1,2-dioxygenase reductase component: benC.
8. 1,6-Dihydroxy-5-methylcyclohexa-2,4-dienecarboxylate => 2,3-Dihydroxytoluene. 1,6-Dihydroxy-5-methylcyclohexa-2,4-dienecarboxylate + NAD+ <=> 2,3-Dihydroxytoluene + CO2 + NADH + H+ (R05309, EC 1.3.1.-). Catalysed by dihydroxycyclohexadiene carboxylate dehydrogenase: novJ.

Homoprotocatechuate degradation, homoprotocatechuate => 2-oxohept-3-enedioate (module M00533, partly present)
1. 3,4-Dihydroxyphenylacetate => 2-Hydroxy-5-carboxymethylmuconate semialdehyde. 3,4-Dihydroxyphenylacetate + Oxygen <=> 2-Hydroxy-5-carboxymethylmuconate semialdehyde (R03303, EC 1.13.11.15). Catalysed by 3,4-dihydroxyphenylacetate 2,3-dioxygenase: hpcB (FIU92_20815).
2. 2-Hydroxy-5-carboxymethylmuconate semialdehyde => 5-Carboxymethyl-2-hydroxymuconate. 2-Hydroxy-5-carboxymethylmuconate semialdehyde + NAD+ + H2O <=> 5-Carboxymethyl-2-hydroxymuconate + NADH + H+ (R04418, EC 1.2.1.60). Catalysed by 5-carboxymethyl-2-hydroxymuconic-semialdehyde dehydrogenase: amnC (FIU92_20820).
3. 5-Carboxymethyl-2-hydroxymuconate <=> 5-Carboxy-2-oxohept-3-enedioate (R04379, EC 5.3.3.10). Catalysed by 5-carboxymethyl-2-hydroxymuconate isomerase: hpcD (FIU92_20825).
4. 5-Carboxy-2-oxohept-3-enedioate => 2-Hydroxyhepta-2,4-dienedioate. Reaction R04380. No gene is listed for this step.
5. 2-Hydroxyhepta-2,4-dienedioate => 2-Oxohept-3-enedioate. Reaction R04134. No gene is listed for this step.

Catechol ortho-cleavage, catechol => 3-oxoadipate (module M00568, partly present)
1. Catechol => cis,cis-Muconate. Catechol + Oxygen <=> cis,cis-Muconate (R00817, EC 1.13.11.1). Catalysed by catechol 1,2-dioxygenase: npcC (FIU92_22525).
2. cis,cis-Muconate <=> (S)-5-Oxo-2,5-dihydrofuran-2-acetate (R06989, EC 5.5.1.1). Catalysed by muconate cycloisomerase: catB1 (FIU92_19990), catB2 (FIU92_22580).
3. (S)-5-Oxo-2,5-dihydrofuran-2-acetate => 2-Oxo-2,3-dihydrofuran-5-acetate. Reaction R06990. No gene is listed for this step.
4. 2-Oxo-2,3-dihydrofuran-5-acetate => 3-Oxoadipate. 2-Oxo-2,3-dihydrofuran-5-acetate + H2O <=> 3-Oxoadipate (R02991, EC 3.1.1.24). Catalysed by 3-oxoadipate enol-lactonase: catD1 (FIU92_03100).

Further reactions
  Catechol => 2-Hydroxymuconate semialdehyde. Catechol + Oxygen <=> 2-Hydroxymuconate semialdehyde (R00816, EC 1.13.11.2). Catalysed by catechol 2,3-dioxygenase: catE (FIU92_10300).
  4-Methylcatechol => 2-Hydroxy-5-methyl-cis,cis-muconic semialdehyde. 4-Methylcatechol + Oxygen <=> 2-Hydroxy-5-methyl-cis,cis-muconic semialdehyde (R05295, EC 1.13.11.2). Catalysed by catechol 2,3-dioxygenase: catE.
  trans-Cinnamate => cis-3-(3-Carboxyethenyl)-3,5-cyclohexadiene-1,2-diol. trans-Cinnamate + Oxygen + NADH + H+ <=> cis-3-(3-Carboxyethenyl)-3,5-cyclohexadiene-1,2-diol + NAD+ (R06783, EC 1.14.12.19). Catalysed by 3-phenylpropionate/trans-cinnamate dioxygenase ferredoxin reductase component: fdr (FIU92_15365).
  trans-3-Hydroxycinnamate => trans-2,3-Dihydroxycinnamate. trans-3-Hydroxycinnamate + Oxygen + NADH + H+ <=> trans-2,3-Dihydroxycinnamate + H2O + NAD+ (R06787, EC 1.14.13.127). Catalysed by 3-(3-hydroxy-phenyl)propionate hydroxylase: mhpA (FIU92_02300).
  2-Hydroxy-6-ketononatrienedioate => 2-Hydroxy-2,4-pentadienoate. 2-Hydroxy-6-ketononatrienedioate + H2O <=> 2-Hydroxy-2,4-pentadienoate + Fumarate (R06789, EC 3.7.1.14). Catalysed by 2-hydroxy-6-oxonona-2,4-dienedioate hydrolase: mhpC1 (FIU92_00360).
  Succinate + 2-Hydroxy-2,4-pentadienoate => 2-Hydroxy-6-oxonona-2,4-diene-1,9-dioate. 2-Hydroxy-2,4-pentadienoate + Succinate <=> 2-Hydroxy-6-oxonona-2,4-diene-1,9-dioate + H2O (R02603, EC 3.7.1.14). Catalysed by 2-hydroxy-6-oxonona-2,4-dienedioate hydrolase: mhpC1.
  4-Methylcatechol => 3-Methyl-cis,cis-hexadienedioate. 4-Methylcatechol + Oxygen <=> 3-Methyl-cis,cis-hexadienedioate (R05299, EC 1.13.11.1). Catalysed by catechol 1,2-dioxygenase: npcC.
  3-Methyl-cis,cis-hexadienedioate <=> 3-Methylmuconolactone (R09229, EC 5.5.1.1). Catalysed by muconate cycloisomerase: catB1, catB2.
  Toluate => cis-1,2-Dihydroxy-4-methylcyclohexa-3,5-diene-1-carboxylate. Toluate + Oxygen + NADPH + H+ <=> cis-1,2-Dihydroxy-4-methylcyclohexa-3,5-diene-1-carboxylate + NADP+ (R05291, EC 1.14.12.-). Catalysed by benzoate/toluate 1,2-dioxygenase subunit alpha: cbdA; benzoate/toluate 1,2-dioxygenase subunit beta: cbdB; benzoate/toluate 1,2-dioxygenase reductase component: benC.
  cis-1,2-Dihydroxy-4-methylcyclohexa-3,5-diene-1-carboxylate => 4-Methylcatechol. cis-1,2-Dihydroxy-4-methylcyclohexa-3,5-diene-1-carboxylate + NADP+ <=> 4-Methylcatechol + CO2 + NADPH + H+ (R05293, EC 1.3.1.67). Catalysed by dihydroxycyclohexadiene carboxylate dehydrogenase: novJ.
  2-Carboxy-2,5-dihydro-5-oxofuran-2-acetate => 2-Oxo-2,3-dihydrofuran-5-acetate. 2-Carboxy-2,5-dihydro-5-oxofuran-2-acetate <=> 2-Oxo-2,3-dihydrofuran-5-acetate + CO2 (R03470, EC 4.1.1.44). Catalysed by 4-carboxymuconolactone decarboxylase: FIU92_00665, FIU92_10945.
  Benzoate => (1R,6S)-1,6-Dihydroxycyclohexa-2,4-diene-1-carboxylate. Benzoate + NADPH + H+ + Oxygen <=> (1R,6S)-1,6-Dihydroxycyclohexa-2,4-diene-1-carboxylate + NADP+ (R05622, EC 1.14.12.10). Catalysed by benzoate/toluate 1,2-dioxygenase subunit alpha: cbdA; benzoate/toluate 1,2-dioxygenase subunit beta: cbdB; benzoate/toluate 1,2-dioxygenase reductase component: benC.
  2,3-Dihydroxytoluene => 2-Hydroxy-6-keto-2,4-heptadienoate. 2,3-Dihydroxytoluene + Oxygen <=> 2-Hydroxy-6-keto-2,4-heptadienoate (R04089, EC 1.13.11.2). Catalysed by catechol 2,3-dioxygenase: catE.
  Phenol => 4-Hydroxybenzoate. 4-Hydroxybenzoate <=> Phenol + CO2 (R01238, EC 4.1.1.61). Catalysed by flavin prenyltransferase: bsdB (FIU92_20145).
  Cyclohexanol => Cyclohexanone. Cyclohexanone + NADH + H+ <=> Cyclohexanol + NAD+ (R02229, EC 1.1.1.163). Catalysed by cyclopentanol dehydrogenase: cpnA2 (FIU92_22365).
  Cyclohexanone => epsilon-Caprolactone. Cyclohexanone + Oxygen + NADPH + H+ <=> epsilon-Caprolactone + NADP+ + H2O (R02231, EC 1.14.13.22). Catalysed by cyclohexanone monooxygenase: FIU92_22370.
  epsilon-Caprolactone => 6-Hydroxyhexanoic acid. epsilon-Caprolactone + H2O <=> 6-Hydroxyhexanoic acid (R03751, EC 3.1.1.83). Catalysed by epsilon-lactone hydrolase: mlhB (FIU92_22375).
  3-Vinylcatechol => 2-Hydroxy-6-oxoocta-2,4,7-trienoate. 3-Vinylcatechol + Oxygen <=> 2-Hydroxy-6-oxoocta-2,4,7-trienoate (R05404, EC 1.13.11.2). Catalysed by catechol 2,3-dioxygenase: catE.
  (4R,7R)-4-Isopropenyl-7-methyl-2-oxo-oxepanone => (3R)-6-Hydroxy-3-isopropenyl-heptanoate. (4R,7R)-4-Isopropenyl-7-methyl-2-oxo-oxepanone + H2O <=> (3R)-6-Hydroxy-3-isopropenyl-heptanoate (R06390, EC 3.1.1.83). Catalysed by epsilon-lactone hydrolase: mlhB.
  3-(3-Hydroxyphenyl)propanoic acid => 3-(2,3-Dihydroxyphenyl)propanoate. 3-(3-Hydroxyphenyl)propanoic acid + Oxygen + NADH + H+ <=> 3-(2,3-Dihydroxyphenyl)propanoate + H2O + NAD+ (R06786, EC 1.14.13.127). Catalysed by 3-(3-hydroxy-phenyl)propionate hydroxylase: mhpA.
  Phenylpropanoate => cis-3-(Carboxy-ethyl)-3,5-cyclo-hexadiene-1,2-diol. Phenylpropanoate + Oxygen + NADH + H+ <=> cis-3-(Carboxy-ethyl)-3,5-cyclo-hexadiene-1,2-diol + NAD+ (R06782, EC 1.14.12.19). Catalysed by 3-phenylpropionate/trans-cinnamate dioxygenase ferredoxin reductase component: fdr.
  1-Hydroxymethylnaphthalene => 1-Naphthaldehyde. 1-Hydroxymethylnaphthalene + NAD+ <=> 1-Naphthaldehyde + NADH + H+ (R06917, EC 1.1.1.1). Catalysed by S-(hydroxymethyl)glutathione dehydrogenase / alcohol dehydrogenase: flhA1 (FIU92_15720); alcohol dehydrogenase, propanol-preferring: adh (FIU92_13490).
  (2-Naphthyl)methanol => 2-Naphthaldehyde. (2-Naphthyl)methanol + NAD+ <=> 2-Naphthaldehyde + NADH + H+ (R06927, EC 1.1.1.1). Catalysed by S-(hydroxymethyl)glutathione dehydrogenase / alcohol dehydrogenase: flhA1; alcohol dehydrogenase, propanol-preferring: adh.
  2-Fluorobenzoate => 6-Fluorocyclohexadiene-cis,cis-1,2-diol-1-carboxylate. 2-Fluorobenzoate + NADH + H+ + Oxygen <=> 6-Fluorocyclohexadiene-cis,cis-1,2-diol-1-carboxylate + NAD+ (R08101, EC 1.14.12.10). Catalysed by benzoate/toluate 1,2-dioxygenase subunit alpha: cbdA; benzoate/toluate 1,2-dioxygenase subunit beta: cbdB; benzoate/toluate 1,2-dioxygenase reductase component: benC.
  3-Fluorobenzoate => 5-Fluorocyclohexadiene-cis,cis-1,2-diol-1-carboxylate. 3-Fluorobenzoate + NADH + H+ + Oxygen <=> 5-Fluorocyclohexadiene-cis,cis-1,2-diol-1-carboxylate + NAD+ (R08109, EC 1.14.12.10). Catalysed by benzoate/toluate 1,2-dioxygenase subunit alpha: cbdA; benzoate/toluate 1,2-dioxygenase subunit beta: cbdB; benzoate/toluate 1,2-dioxygenase reductase component: benC.
  5-Fluorocyclohexadiene-cis,cis-1,2-diol-1-carboxylate => 4-Fluorocatechol. 5-Fluorocyclohexadiene-cis,cis-1,2-diol-1-carboxylate + NAD+ <=> 4-Fluorocatechol + NADH + CO2 + H+ (R08112, EC 1.3.1.25). Catalysed by dihydroxycyclohexadiene carboxylate dehydrogenase: novJ.
  4-Fluorobenzoate => 4-Fluorocyclohexadiene-cis,cis-1,2-diol-1-carboxylate. 4-Fluorobenzoate + NADH + H+ + Oxygen <=> 4-Fluorocyclohexadiene-cis,cis-1,2-diol-1-carboxylate + NAD+ (R08110, EC 1.14.12.10). Catalysed by benzoate/toluate 1,2-dioxygenase subunit alpha: cbdA; benzoate/toluate 1,2-dioxygenase subunit beta: cbdB; benzoate/toluate 1,2-dioxygenase reductase component: benC.
  4-Fluorocyclohexadiene-cis,cis-1,2-diol-1-carboxylate => 4-Fluorocatechol. 4-Fluorocyclohexadiene-cis,cis-1,2-diol-1-carboxylate + NAD+ <=> 4-Fluorocatechol + NADH + CO2 + H+ (R08113, EC 1.3.1.25). Catalysed by dihydroxycyclohexadiene carboxylate dehydrogenase: novJ.

Modules complete in this genome
  Benzoate degradation, benzoate => catechol / methylbenzoate => methylcatechol (M00551)
